One subsystem of AGORA2 Escherichia coli str K 12 substr MG1655, a genome-scale metabolic model of Escherichia coli str K 12 substr MG1655, version 2.01: 4 reactions and 3 genes.

- Cyanate + H2O -> Carbamate in the cytosol. carbamate hydro-lyase (EC 4.2.1.104), encoded by 511145.12.peg.348.
- NADH + 2 Nitric oxide + 2 O2 -> H+ + NAD+ + 2 Nitrate in the cytosol. nitric oxide dioxygenase (EC 1.14.12.17), encoded by 511145.12.2654_88.peg.
- NADPH + 2 Nitric oxide + 2 O2 -> H+ + NADP+ + 2 Nitrate in the cytosol. nitric oxide dioxygenase (EC 1.14.12.17), encoded by 511145.12.2654_88.peg.
- H2O + 2 H+ + (-)-Ureidoglycolate -> CO2 + glyoxylate + 2 Ammonium in the cytosol. Ureidoglycolate hydrolase (EC 3.5.3.19), encoded by 511145.12.peg.526.

Subsystem: Nitrogen metabolism